Biosynthesis of nucleotide sugars - Clostridium felsineum DSM 793
KEGG pathway caun01250
Organism: Clostridium felsineum DSM 793 (Prokaryotes > Bacteria > Clostridia > Clostridium)
Derived from the reference map by orthology, which does not show that the pathway is active here.
Class: Pathway map

UDP-MurNAc biosynthesis, Fru-6P => UDP-MurNAc (module M00995, complete in this genome)
Step 1: D-Fructose 6-phosphate => D-Glucosamine 6-phosphate. L-Glutamine + D-Fructose 6-phosphate <=> L-Glutamate + D-Glucosamine 6-phosphate (R00768, EC 2.6.1.16). Catalysed by glutamine---fructose-6-phosphate transaminase (isomerizing): glmS (CLAUR_026510).
Step 2: D-Glucosamine 6-phosphate => alpha-D-Glucosamine 1-phosphate. alpha-D-Glucosamine 1-phosphate <=> D-Glucosamine 6-phosphate (R02060, EC 5.4.2.10). Catalysed by phosphoglucosamine mutase: glmM (CLAUR_021290).
Step 3: alpha-D-Glucosamine 1-phosphate => N-Acetyl-alpha-D-glucosamine 1-phosphate. Acetyl-CoA + alpha-D-Glucosamine 1-phosphate <=> CoA + N-Acetyl-alpha-D-glucosamine 1-phosphate (R05332, EC 2.3.1.157). Catalysed by bifunctional UDP-N-acetylglucosamine pyrophosphorylase / glucosamine-1-phosphate N-acetyltransferase: glmU (CLAUR_034180).
Step 4: N-Acetyl-alpha-D-glucosamine 1-phosphate => UDP-N-acetyl-alpha-D-glucosamine. UTP + N-Acetyl-alpha-D-glucosamine 1-phosphate <=> Diphosphate + UDP-N-acetyl-alpha-D-glucosamine (R00416, EC 2.7.7.23). Catalysed by bifunctional UDP-N-acetylglucosamine pyrophosphorylase / glucosamine-1-phosphate N-acetyltransferase: glmU.
Step 5: UDP-N-acetyl-alpha-D-glucosamine => UDP-N-acetyl-3-(1-carboxyvinyl)-D-glucosamine. Phosphoenolpyruvate + UDP-N-acetyl-alpha-D-glucosamine <=> UDP-N-acetyl-3-(1-carboxyvinyl)-D-glucosamine + Orthophosphate (R00660, EC 2.5.1.7). Catalysed by UDP-N-acetylglucosamine 1-carboxyvinyltransferase: murAB (CLAUR_030760), murAA (CLAUR_038130).
Step 6: UDP-N-acetyl-3-(1-carboxyvinyl)-D-glucosamine => UDP-N-acetylmuramate. UDP-N-acetylmuramate + NAD+ <=> UDP-N-acetyl-3-(1-carboxyvinyl)-D-glucosamine + NADH + H+ (R03191, EC 1.3.1.98). Catalysed by UDP-N-acetylmuramate dehydrogenase: murB (CLAUR_021010). Alternatively: UDP-N-acetylmuramate + NADP+ <=> UDP-N-acetyl-3-(1-carboxyvinyl)-D-glucosamine + NADPH + H+ (R03192, EC 1.3.1.98). Catalysed by UDP-N-acetylmuramate dehydrogenase: murB.

dTDP-L-Rha biosynthesis, Glc-1P => dTDP-L-Rha (module M00793, complete in this genome)
Step 1: D-Glucose 1-phosphate => dTDP-glucose. dTTP + D-Glucose 1-phosphate <=> Diphosphate + dTDP-glucose (R02328, EC 2.7.7.24). Catalysed by glucose-1-phosphate thymidylyltransferase: rmlA (CLAUR_001270).
Step 2: dTDP-glucose => dTDP-4-oxo-6-deoxy-D-glucose. dTDP-glucose <=> dTDP-4-oxo-6-deoxy-D-glucose + H2O (R06513, EC 4.2.1.46). Catalysed by dTDP-glucose 4,6-dehydratase: rffG (CLAUR_001280).
Step 3: dTDP-4-oxo-6-deoxy-D-glucose <=> dTDP-4-dehydro-beta-L-rhamnose (R06514, EC 5.1.3.13). Catalysed by dTDP-4-dehydrorhamnose 3,5-epimerase: rfbC (CLAUR_001290), rmlC (CLAUR_021870).
Step 4: dTDP-4-dehydro-beta-L-rhamnose => dTDP-L-rhamnose. dTDP-L-rhamnose + NADP+ <=> dTDP-4-dehydro-beta-L-rhamnose + NADPH + H+ (R02777, EC 1.1.1.133). Catalysed by dTDP-4-dehydrorhamnose reductase: rmlD_1 (CLAUR_001450), rmlD_2 (CLAUR_020910).

GDP-DDmanHep biosynthesis, sedoheptulose-7P => GDP-DDmanHep (module M01028, complete in this genome)
Step 1: Sedoheptulose 7-phosphate <=> D-glycero-alpha-D-manno-Heptose 7-phosphate (R09769, EC 5.3.1.28). Catalysed by D-sedoheptulose 7-phosphate isomerase: gmhA (CLAUR_036240).
Step 2: D-glycero-alpha-D-manno-Heptose 7-phosphate => D-glycero-alpha-D-manno-Heptose 1,7-bisphosphate. D-glycero-alpha-D-manno-Heptose 7-phosphate + ATP <=> D-glycero-alpha-D-manno-Heptose 1,7-bisphosphate + ADP (R09770, EC 2.7.1.168). Catalysed by D-glycero-alpha-D-manno-heptose-7-phosphate kinase: hddA (CLAUR_036230).
Step 3: D-glycero-alpha-D-manno-Heptose 1,7-bisphosphate => D-glycero-alpha-D-manno-Heptose 1-phosphate. D-glycero-alpha-D-manno-Heptose 1,7-bisphosphate + H2O <=> D-glycero-alpha-D-manno-Heptose 1-phosphate + Orthophosphate (R09771, EC 3.1.3.83). Catalysed by D-glycero-D-manno-heptose 1,7-bisphosphate phosphatase: gmhB (CLAUR_036250).
Step 4: D-glycero-alpha-D-manno-Heptose 1-phosphate => GDP-D-glycero-alpha-D-manno-heptose. D-glycero-alpha-D-manno-Heptose 1-phosphate + GTP <=> GDP-D-glycero-alpha-D-manno-heptose + Diphosphate (R09772, EC 2.7.7.71). Catalysed by D-glycero-alpha-D-manno-heptose 1-phosphate guanylyltransferase: hddC (CLAUR_036220).

UDP-Glc biosynthesis, Glc => UDP-Glc (module M00549, complete in this genome)
Step 1: alpha-D-Glucose => alpha-D-Glucose 6-phosphate. ATP + alpha-D-Glucose <=> ADP + alpha-D-Glucose 6-phosphate (R01786, EC 2.7.1.2). Catalysed by glucokinase: glcK (CLAUR_043060).
Step 2: alpha-D-Glucose 6-phosphate => D-Glucose 1-phosphate. D-Glucose 1-phosphate <=> alpha-D-Glucose 6-phosphate (R00959, EC 5.4.2.2). Catalysed by phosphoglucomutase: pgcA (CLAUR_001230).
Step 3: D-Glucose 1-phosphate => UDP-glucose. UTP + D-Glucose 1-phosphate <=> Diphosphate + UDP-glucose (R00289, EC 2.7.7.9). Catalysed by UTP--glucose-1-phosphate uridylyltransferase: gtaB_1 (CLAUR_001250), gtaB_2 (CLAUR_010120).

GDP-Man biosynthesis, Fru-6P => GDP-Man (module M01000, complete in this genome)
Step 1: D-Fructose 6-phosphate <=> D-Mannose 6-phosphate. D-Mannose 6-phosphate <=> D-Fructose 6-phosphate (R00772, EC 5.3.1.8). Catalysed by mannose-6-phosphate isomerase: manA_2 (CLAUR_037510).
Step 2: D-Mannose 6-phosphate <=> D-Mannose 1-phosphate (R01818, EC 5.4.2.8). Catalysed by mannose-1-phosphate guanylyltransferase / phosphomannomutase: cugP (CLAUR_019600).
Step 3: D-Mannose 1-phosphate => GDP-mannose. GTP + D-Mannose 1-phosphate <=> Diphosphate + GDP-mannose (R00885, EC 2.7.7.13). Catalysed by mannose-1-phosphate guanylyltransferase: manC1 (CLAUR_019260), rfbM_2 (CLAUR_035950), algA (CLAUR_036200); mannose-1-phosphate guanylyltransferase / phosphomannomutase: cugP.

UDP-Gal biosynthesis, Gal => UDP-Gal (module M00554, complete in this genome)
Step 1: alpha-D-Galactose => alpha-D-Galactose 1-phosphate. ATP + alpha-D-Galactose <=> ADP + alpha-D-Galactose 1-phosphate (R01092, EC 2.7.1.6). Catalysed by galactokinase: galK_1 (CLAUR_013000), galK_2 (CLAUR_036950).
Step 2: alpha-D-Galactose 1-phosphate => UDP-alpha-D-galactose. UDP-glucose + alpha-D-Galactose 1-phosphate <=> D-Glucose 1-phosphate + UDP-alpha-D-galactose (R00955, EC 2.7.7.12). Catalysed by UDPglucose--hexose-1-phosphate uridylyltransferase: galT_1 (CLAUR_036930), galT_2 (CLAUR_038460).

GDP-L-Fuc biosynthesis, GDP-Man => GDP-L-Fuc (module M01016, complete in this genome)
Step 1: GDP-mannose => GDP-4-dehydro-6-deoxy-D-mannose. GDP-mannose <=> GDP-4-dehydro-6-deoxy-D-mannose + H2O (R00888, EC 4.2.1.47). Catalysed by GDPmannose 4,6-dehydratase: gmd_1 (CLAUR_009310), gmd_2 (CLAUR_035960).
Step 2: GDP-4-dehydro-6-deoxy-D-mannose => GDP-L-fucose. GDP-L-fucose + NADP+ <=> GDP-4-dehydro-6-deoxy-D-mannose + NADPH + H+ (R05692, EC 1.1.1.271). Catalysed by GDP-L-fucose synthase: fcl_2 (CLAUR_009300), fcl_4 (CLAUR_035970).

UDP-Galf biosynthesis, UDP-Glc => UDP-Galf (module M01004, complete in this genome)
Step 1: UDP-glucose <=> UDP-alpha-D-galactose (R00291, EC 5.1.3.2). Catalysed by UDP-glucose 4-epimerase: CLAUR_001260, galE_1 (CLAUR_002580), galE_2 (CLAUR_036940), rfbB (CLAUR_047230).
Step 2: UDP-alpha-D-galactose <=> UDP-alpha-D-galactofuranose (R00505, EC 5.4.99.9). Catalysed by UDP-galactopyranose mutase: rfbD (CLAUR_009180).

CDP-Abe biosynthesis, Glc-1P => CDP-Abe (module M01030, partly present)
Step 1: D-Glucose 1-phosphate => CDP-glucose. CTP + D-Glucose 1-phosphate <=> Diphosphate + CDP-glucose (R00956, EC 2.7.7.33). Catalysed by glucose-1-phosphate cytidylyltransferase: rfbF (CLAUR_009420).
Step 2: CDP-glucose => CDP-4-dehydro-6-deoxy-D-glucose. CDP-glucose <=> CDP-4-dehydro-6-deoxy-D-glucose + H2O (R02426, EC 4.2.1.45). Catalysed by CDP-glucose 4,6-dehydratase: rfbG (CLAUR_009400).
Step 3: CDP-4-dehydro-6-deoxy-D-glucose => CDP-4-dehydro-3,6-dideoxy-D-glucose. Reaction R03391 or R03392. No gene is listed for this step.
Step 4: CDP-4-dehydro-3,6-dideoxy-D-glucose => CDP-abequose. Reaction R08711. No gene is listed for this step.

Further reactions
* N-Acetyl-D-mannosamine 6-phosphate => N-Acetylneuraminate 9-phosphate. N-Acetylneuraminate 9-phosphate + Orthophosphate <=> N-Acetyl-D-mannosamine 6-phosphate + Phosphoenolpyruvate + H2O (R04435, EC 2.5.1.56). Catalysed by N-acetylneuraminate synthase: legI (CLAUR_009290).
* 2,4-Bis(acetamido)-2,4,6-trideoxy-beta-L-altropyranose => Pseudaminic acid. 2,4-Bis(acetamido)-2,4,6-trideoxy-beta-L-altropyranose + Phosphoenolpyruvate + H2O <=> Pseudaminic acid + Orthophosphate (R09841, EC 2.5.1.97). Catalysed by pseudaminic acid synthase: pseI (CLAUR_009480).
* Sedoheptulose 7-phosphate <=> D-glycero-beta-D-manno-Heptose 7-phosphate (R05645, EC 5.3.1.28). Catalysed by D-sedoheptulose 7-phosphate isomerase: gmhA.
* D-glycero-beta-D-manno-Heptose 1,7-bisphosphate => D-glycero-beta-D-manno-Heptose 1-phosphate. D-glycero-beta-D-manno-Heptose 1,7-bisphosphate + H2O <=> D-glycero-beta-D-manno-Heptose 1-phosphate + Orthophosphate (R05647, EC 3.1.3.82). Catalysed by D-glycero-D-manno-heptose 1,7-bisphosphate phosphatase: gmhB.
* UDP-N-acetyl-alpha-D-glucosamine => UDP-N-acetyl-2-amino-2-deoxy-D-glucuronate. UDP-N-acetyl-alpha-D-glucosamine + 2 NAD+ + H2O <=> UDP-N-acetyl-2-amino-2-deoxy-D-glucuronate + 2 NADH + 2 H+ (R00421, EC 1.1.1.136). Catalysed by UDP-N-acetyl-D-glucosamine dehydrogenase: wbpA (CLAUR_032860).
* dTDP-4-amino-4,6-dideoxy-D-glucose => dTDP-4-acetamido-4,6-dideoxy-D-glucose. Acetyl-CoA + dTDP-4-amino-4,6-dideoxy-D-glucose <=> CoA + dTDP-4-acetamido-4,6-dideoxy-D-glucose (R10174, EC 2.3.1.209). Catalysed by dTDP-4-amino-4,6-dideoxy-D-glucose acyltransferase: vioB (CLAUR_001170).
* N-Acetyl-D-mannosamine => N-Acetylneuraminate. N-Acetylneuraminate + Orthophosphate <=> N-Acetyl-D-mannosamine + Phosphoenolpyruvate + H2O (R01804, EC 2.5.1.56). Catalysed by N-acetylneuraminate synthase: legI.
* UDP-N-acetyl-alpha-D-glucosamine <=> UDP-N-acetyl-D-mannosamine (R00420, EC 5.1.3.14). Catalysed by UDP-N-acetylglucosamine 2-epimerase (non-hydrolysing): mnaA (CLAUR_038010).
* D-Glucose 1-phosphate => ADP-glucose. ATP + D-Glucose 1-phosphate <=> Diphosphate + ADP-glucose (R00948, EC 2.7.7.27). Catalysed by glucose-1-phosphate adenylyltransferase: glgC (CLAUR_009980), glgD (CLAUR_009990).
* alpha-D-Glucose 6-phosphate <=> D-Fructose 6-phosphate (R13199, EC 5.3.1.9). Catalysed by glucose-6-phosphate isomerase: pgi (CLAUR_041350).
* UDP-L-arabinose <=> UDP-L-arabinofuranose (R09009, EC 5.4.99.9). Catalysed by UDP-galactopyranose mutase: rfbD.
* D-Fructose => D-Fructose 6-phosphate. ATP + D-Fructose <=> ADP + D-Fructose 6-phosphate (R00760, EC 2.7.1.4). Catalysed by fructokinase: gmuE (CLAUR_003770), scrK (CLAUR_022330).

Modules complete in this genome
* UDP-Glc biosynthesis, Glc => UDP-Glc (M00549)
* UDP-Gal biosynthesis, Gal => UDP-Gal (M00554)
* dTDP-L-Rha biosynthesis, Glc-1P => dTDP-L-Rha (M00793)
* UDP-GlcNAc biosynthesis, prokaryotes, Fru-6P => UDP-GlcNAc (M00909)
* UDP-MurNAc biosynthesis, Fru-6P => UDP-MurNAc (M00995)
* GDP-L-Fuc biosynthesis, GDP-Man => GDP-L-Fuc (M01016)
* GDP-DDmanHep biosynthesis, sedoheptulose-7P => GDP-DDmanHep (M01028)
* UDP-Galf biosynthesis, UDP-Glc => UDP-Galf (M01004)
* GDP-Man biosynthesis, Fru-6P => GDP-Man (M01000)
